A KEGG organism pathway
Organism: Acinetobacter zhairuonensis (Prokaryotes > Bacteria > other Gammaproteobacteria > Acinetobacter)
The steps and any description are KEGG's general ones. This genome's genes are matched to them by orthology.
Only part of this genome's gene assignments is listed here. (part 1 of 3)

[Reaction sequence 1 (genes listed for only part of it)]
Step 1: Palmitoyl-CoA <=> trans-Hexadec-2-enoyl-CoA. Palmitoyl-CoA + FAD <=> trans-Hexadec-2-enoyl-CoA + FADH2 (R01279, EC 1.3.99.-). Catalysed by acyl-CoA dehydrogenase: ACJQW4_01440.
Step 2: trans-Hexadec-2-enoyl-CoA <=> (S)-3-Hydroxyhexadecanoyl-CoA. (S)-3-Hydroxyhexadecanoyl-CoA <=> trans-Hexadec-2-enoyl-CoA + H2O (R04738, EC 4.2.1.17). Catalysed by 3-hydroxyacyl-CoA dehydrogenase / enoyl-CoA hydratase / 3-hydroxybutyryl-CoA epimerase / enoyl-CoA isomerase: fadB (ACJQW4_03775).
Step 3: (S)-3-Hydroxyhexadecanoyl-CoA <=> 3-Oxopalmitoyl-CoA. (S)-3-Hydroxyhexadecanoyl-CoA + NAD+ <=> 3-Oxopalmitoyl-CoA + NADH + H+ (R04737, EC 1.1.1.35). Catalysed by 3-hydroxyacyl-CoA dehydrogenase / enoyl-CoA hydratase / 3-hydroxybutyryl-CoA epimerase / enoyl-CoA isomerase: fadB.
Step 4: 3-Oxopalmitoyl-CoA <=> Tetradecanoyl-CoA + Acetyl-CoA. Tetradecanoyl-CoA + Acetyl-CoA <=> CoA + 3-Oxopalmitoyl-CoA (R03991, EC 2.3.1.16). Catalysed by acetyl-CoA acyltransferase: fadA (ACJQW4_03780).
Step 5: Tetradecanoyl-CoA <=> trans-Tetradec-2-enoyl-CoA. Tetradecanoyl-CoA + FAD <=> trans-Tetradec-2-enoyl-CoA + FADH2 (R03990, EC 1.3.99.-). Catalysed by acyl-CoA dehydrogenase: ACJQW4_01440.
Step 6: trans-Tetradec-2-enoyl-CoA <=> (S)-3-Hydroxytetradecanoyl-CoA. (S)-3-Hydroxytetradecanoyl-CoA <=> trans-Tetradec-2-enoyl-CoA + H2O (R04740, EC 4.2.1.17). Catalysed by 3-hydroxyacyl-CoA dehydrogenase / enoyl-CoA hydratase / 3-hydroxybutyryl-CoA epimerase / enoyl-CoA isomerase: fadB.
Step 7: (S)-3-Hydroxytetradecanoyl-CoA <=> 3-Oxotetradecanoyl-CoA. (S)-3-Hydroxytetradecanoyl-CoA + NAD+ <=> 3-Oxotetradecanoyl-CoA + NADH (R04739, EC 1.1.1.35). Catalysed by 3-hydroxyacyl-CoA dehydrogenase / enoyl-CoA hydratase / 3-hydroxybutyryl-CoA epimerase / enoyl-CoA isomerase: fadB.
Step 8: 3-Oxotetradecanoyl-CoA <=> Lauroyl-CoA + Acetyl-CoA. Lauroyl-CoA + Acetyl-CoA <=> CoA + 3-Oxotetradecanoyl-CoA (R03858, EC 2.3.1.16). Catalysed by acetyl-CoA acyltransferase: fadA.
Step 9: Lauroyl-CoA <=> 2-trans-Dodecenoyl-CoA. Lauroyl-CoA + FAD <=> 2-trans-Dodecenoyl-CoA + FADH2 (R03857, EC 1.3.99.-). Catalysed by acyl-CoA dehydrogenase: ACJQW4_01440.
Step 10: 2-trans-Dodecenoyl-CoA <=> (S)-3-Hydroxydodecanoyl-CoA. (S)-3-Hydroxydodecanoyl-CoA <=> 2-trans-Dodecenoyl-CoA + H2O (R04170, EC 4.2.1.17). Catalysed by 3-hydroxyacyl-CoA dehydrogenase / enoyl-CoA hydratase / 3-hydroxybutyryl-CoA epimerase / enoyl-CoA isomerase: fadB.
Step 11: (S)-3-Hydroxydodecanoyl-CoA <=> 3-Oxododecanoyl-CoA. (S)-3-Hydroxydodecanoyl-CoA + NAD+ <=> 3-Oxododecanoyl-CoA + NADH + H+ (R04741, EC 1.1.1.35). Catalysed by 3-hydroxyacyl-CoA dehydrogenase / enoyl-CoA hydratase / 3-hydroxybutyryl-CoA epimerase / enoyl-CoA isomerase: fadB.
Step 12: 3-Oxododecanoyl-CoA <=> Decanoyl-CoA + Acetyl-CoA. Decanoyl-CoA + Acetyl-CoA <=> CoA + 3-Oxododecanoyl-CoA (R04742, EC 2.3.1.16). Catalysed by acetyl-CoA acyltransferase: fadA.
Step 13: Decanoyl-CoA <=> trans-Dec-2-enoyl-CoA. Decanoyl-CoA + FAD <=> trans-Dec-2-enoyl-CoA + FADH2 (R04754, EC 1.3.99.-). Catalysed by acyl-CoA dehydrogenase: ACJQW4_01440.
Step 14: trans-Dec-2-enoyl-CoA <=> (S)-Hydroxydecanoyl-CoA. (S)-Hydroxydecanoyl-CoA <=> trans-Dec-2-enoyl-CoA + H2O (R04744, EC 4.2.1.17). Catalysed by 3-hydroxyacyl-CoA dehydrogenase / enoyl-CoA hydratase / 3-hydroxybutyryl-CoA epimerase / enoyl-CoA isomerase: fadB.
Step 15: (S)-Hydroxydecanoyl-CoA <=> 3-Oxodecanoyl-CoA. Reaction R04743.
Step 16: 3-Oxodecanoyl-CoA <=> Octanoyl-CoA + Acetyl-CoA. Octanoyl-CoA + Acetyl-CoA <=> CoA + 3-Oxodecanoyl-CoA (R03778, EC 2.3.1.16). Catalysed by acetyl-CoA acyltransferase: fadA.
Step 17: Octanoyl-CoA <=> trans-Oct-2-enoyl-CoA. Octanoyl-CoA + FAD <=> trans-Oct-2-enoyl-CoA + FADH2 (R03777, EC 1.3.99.-). Catalysed by acyl-CoA dehydrogenase: ACJQW4_01440.
Step 18: trans-Oct-2-enoyl-CoA <=> (S)-3-Hydroxyoctanoyl-CoA. (S)-3-Hydroxyoctanoyl-CoA <=> trans-Oct-2-enoyl-CoA + H2O (R04746, EC 4.2.1.17). Catalysed by 3-hydroxyacyl-CoA dehydrogenase / enoyl-CoA hydratase / 3-hydroxybutyryl-CoA epimerase / enoyl-CoA isomerase: fadB.
Step 19: (S)-3-Hydroxyoctanoyl-CoA <=> 3-Oxooctanoyl-CoA. (S)-3-Hydroxyoctanoyl-CoA + NAD+ <=> 3-Oxooctanoyl-CoA + NADH + H+ (R04745, EC 1.1.1.35). Catalysed by 3-hydroxyacyl-CoA dehydrogenase / enoyl-CoA hydratase / 3-hydroxybutyryl-CoA epimerase / enoyl-CoA isomerase: fadB.
Step 20: 3-Oxooctanoyl-CoA <=> Hexanoyl-CoA + Acetyl-CoA. Hexanoyl-CoA + Acetyl-CoA <=> CoA + 3-Oxooctanoyl-CoA (R04747, EC 2.3.1.16). Catalysed by acetyl-CoA acyltransferase: fadA.
Step 21: Hexanoyl-CoA <=> trans-Hex-2-enoyl-CoA. Hexanoyl-CoA + FAD <=> trans-Hex-2-enoyl-CoA + FADH2 (R04751, EC 1.3.99.-). Catalysed by acyl-CoA dehydrogenase: ACJQW4_01440.
Step 22: trans-Hex-2-enoyl-CoA <=> (S)-Hydroxyhexanoyl-CoA. (S)-Hydroxyhexanoyl-CoA <=> trans-Hex-2-enoyl-CoA + H2O (R04749, EC 4.2.1.17). Catalysed by 3-hydroxyacyl-CoA dehydrogenase / enoyl-CoA hydratase / 3-hydroxybutyryl-CoA epimerase / enoyl-CoA isomerase: fadB.
Step 23: (S)-Hydroxyhexanoyl-CoA <=> 3-Oxohexanoyl-CoA. (S)-Hydroxyhexanoyl-CoA + NAD+ <=> 3-Oxohexanoyl-CoA + NADH + H+ (R04748, EC 1.1.1.35). Catalysed by 3-hydroxyacyl-CoA dehydrogenase / enoyl-CoA hydratase / 3-hydroxybutyryl-CoA epimerase / enoyl-CoA isomerase: fadB.
Step 24: 3-Oxohexanoyl-CoA <=> Butanoyl-CoA + Acetyl-CoA. Acetyl-CoA + Butanoyl-CoA <=> CoA + 3-Oxohexanoyl-CoA (R01177, EC 2.3.1.16, 2.3.1.9). Catalysed by acetyl-CoA C-acetyltransferase: ACJQW4_12930; acetyl-CoA acyltransferase: fadA.
Step 25: Butanoyl-CoA <=> Crotonoyl-CoA. Butanoyl-CoA + FAD <=> FADH2 + Crotonoyl-CoA (R01175, EC 1.3.99.-). Catalysed by acyl-CoA dehydrogenase: ACJQW4_01440.
Step 26: Crotonoyl-CoA <=> (S)-3-Hydroxybutanoyl-CoA. (S)-3-Hydroxybutanoyl-CoA <=> Crotonoyl-CoA + H2O (R03026, EC 4.2.1.17). Catalysed by 3-hydroxyacyl-CoA dehydrogenase / enoyl-CoA hydratase / 3-hydroxybutyryl-CoA epimerase / enoyl-CoA isomerase: fadB.
Step 27: (S)-3-Hydroxybutanoyl-CoA <=> Acetoacetyl-CoA. (S)-3-Hydroxybutanoyl-CoA + NAD+ <=> Acetoacetyl-CoA + NADH + H+ (R01975, EC 1.1.1.35). Catalysed by 3-hydroxyacyl-CoA dehydrogenase / enoyl-CoA hydratase / 3-hydroxybutyryl-CoA epimerase / enoyl-CoA isomerase: fadB.
Step 28: Acetoacetyl-CoA <=> Acetyl-CoA. 2 Acetyl-CoA <=> CoA + Acetoacetyl-CoA (R00238, EC 2.3.1.16, 2.3.1.9). Catalysed by acetyl-CoA C-acetyltransferase: ACJQW4_12930; acetyl-CoA acyltransferase: fadA.

[Reaction sequence 2]
Step 1: Benzoate <=> (1R,6S)-1,6-Dihydroxycyclohexa-2,4-diene-1-carboxylate. Benzoate + NADH + H+ + Oxygen <=> (1R,6S)-1,6-Dihydroxycyclohexa-2,4-diene-1-carboxylate + NAD+ (R05621, EC 1.14.12.10). Catalysed by benzoate/toluate 1,2-dioxygenase subunit alpha: benA (ACJQW4_14975); benzoate/toluate 1,2-dioxygenase subunit beta: benB (ACJQW4_14980); benzoate/toluate 1,2-dioxygenase reductase component: benC (ACJQW4_14985).
Step 2: (1R,6S)-1,6-Dihydroxycyclohexa-2,4-diene-1-carboxylate <=> Catechol. (1R,6S)-1,6-Dihydroxycyclohexa-2,4-diene-1-carboxylate + NAD+ <=> Catechol + NADH + CO2 + H+ (R00813, EC 1.3.1.25). Catalysed by dihydroxycyclohexadiene carboxylate dehydrogenase: benD (ACJQW4_14990).
Step 3: New starting compound: Toluate <=> cis-1,2-Dihydroxy-4-methylcyclohexa-3,5-diene-1-carboxylate. Toluate + Oxygen + NADH + H+ <=> cis-1,2-Dihydroxy-4-methylcyclohexa-3,5-diene-1-carboxylate + NAD+ (R05290, EC 1.14.12.-). Catalysed by benzoate/toluate 1,2-dioxygenase subunit alpha: benA; benzoate/toluate 1,2-dioxygenase subunit beta: benB; benzoate/toluate 1,2-dioxygenase reductase component: benC.
Step 4: cis-1,2-Dihydroxy-4-methylcyclohexa-3,5-diene-1-carboxylate <=> 4-Methylcatechol. cis-1,2-Dihydroxy-4-methylcyclohexa-3,5-diene-1-carboxylate + NAD+ <=> 4-Methylcatechol + CO2 + NADH + H+ (R05292, EC 1.3.1.67). Catalysed by dihydroxycyclohexadiene carboxylate dehydrogenase: benD.
Step 5: New starting compound: o-Toluate <=> 1,2-Dihydroxy-6-methylcyclohexa-3,5-dienecarboxylate. o-Toluate + Oxygen + NADH + H+ <=> 1,2-Dihydroxy-6-methylcyclohexa-3,5-dienecarboxylate + NAD+ (R05428, EC 1.14.12.-). Catalysed by benzoate/toluate 1,2-dioxygenase subunit alpha: benA; benzoate/toluate 1,2-dioxygenase subunit beta: benB; benzoate/toluate 1,2-dioxygenase reductase component: benC.
Step 6: 1,2-Dihydroxy-6-methylcyclohexa-3,5-dienecarboxylate <=> 2,3-Dihydroxytoluene. 1,2-Dihydroxy-6-methylcyclohexa-3,5-dienecarboxylate + NAD+ <=> 2,3-Dihydroxytoluene + NADH + CO2 + H+ (R05314, EC 1.3.1.68). Catalysed by dihydroxycyclohexadiene carboxylate dehydrogenase: benD.
Step 7: New starting compound: m-Methylbenzoate <=> 1,6-Dihydroxy-5-methylcyclohexa-2,4-dienecarboxylate. m-Methylbenzoate + NADH + Oxygen + H+ <=> 1,6-Dihydroxy-5-methylcyclohexa-2,4-dienecarboxylate + NAD+ (R05665, EC 1.14.12.-). Catalysed by benzoate/toluate 1,2-dioxygenase subunit alpha: benA; benzoate/toluate 1,2-dioxygenase subunit beta: benB; benzoate/toluate 1,2-dioxygenase reductase component: benC.
Step 8: 1,6-Dihydroxy-5-methylcyclohexa-2,4-dienecarboxylate <=> 2,3-Dihydroxytoluene. 1,6-Dihydroxy-5-methylcyclohexa-2,4-dienecarboxylate + NAD+ <=> 2,3-Dihydroxytoluene + CO2 + NADH + H+ (R05309, EC 1.3.1.-). Catalysed by dihydroxycyclohexadiene carboxylate dehydrogenase: benD.

[Reaction sequence 3 (genes listed for only part of it)]
Step 1: 5-Phospho-alpha-D-ribose 1-diphosphate + L-Glutamine <=> 5-Phosphoribosylamine. 5-Phosphoribosylamine + Diphosphate + L-Glutamate <=> L-Glutamine + 5-Phospho-alpha-D-ribose 1-diphosphate + H2O (R01072, EC 2.4.2.14). Catalysed by amidophosphoribosyltransferase: purF (ACJQW4_15615).
Step 2: 5-Phosphoribosylamine <=> 5'-Phosphoribosylglycinamide. Reaction R04144.
Step 3: 5'-Phosphoribosylglycinamide <=> 5'-Phosphoribosyl-N-formylglycinamide. Reaction R04325 or R06974.
Step 4: 5'-Phosphoribosyl-N-formylglycinamide <=> 2-(Formamido)-N1-(5'-phosphoribosyl)acetamidine. ATP + 5'-Phosphoribosyl-N-formylglycinamide + L-Glutamine + H2O <=> ADP + Orthophosphate + 2-(Formamido)-N1-(5'-phosphoribosyl)acetamidine + L-Glutamate (R04463, EC 6.3.5.3). Catalysed by phosphoribosylformylglycinamidine synthase: purL (ACJQW4_00100).
Step 5: 2-(Formamido)-N1-(5'-phosphoribosyl)acetamidine <=> Aminoimidazole ribotide. ATP + 2-(Formamido)-N1-(5'-phosphoribosyl)acetamidine <=> ADP + Orthophosphate + Aminoimidazole ribotide (R04208, EC 6.3.3.1). Catalysed by phosphoribosylformylglycinamidine cyclo-ligase: purM (ACJQW4_00210).
Step 6: Aminoimidazole ribotide <=> 5-Carboxyamino-1-(5-phospho-D-ribosyl)imidazole. Reaction R07404.
Step 7: 5-Carboxyamino-1-(5-phospho-D-ribosyl)imidazole <=> 1-(5-Phospho-D-ribosyl)-5-amino-4-imidazolecarboxylate. Reaction R07405.
Step 8: 1-(5-Phospho-D-ribosyl)-5-amino-4-imidazolecarboxylate <=> 1-(5'-Phosphoribosyl)-5-amino-4-(N-succinocarboxamide)-imidazole. ATP + 1-(5-Phospho-D-ribosyl)-5-amino-4-imidazolecarboxylate + L-Aspartate <=> ADP + Orthophosphate + 1-(5'-Phosphoribosyl)-5-amino-4-(N-succinocarboxamide)-imidazole (R04591, EC 6.3.2.6). Catalysed by phosphoribosylaminoimidazole-succinocarboxamide synthase: purC (ACJQW4_05525).
Step 9: 1-(5'-Phosphoribosyl)-5-amino-4-(N-succinocarboxamide)-imidazole <=> 1-(5'-Phosphoribosyl)-5-amino-4-imidazolecarboxamide. 1-(5'-Phosphoribosyl)-5-amino-4-(N-succinocarboxamide)-imidazole <=> Fumarate + 1-(5'-Phosphoribosyl)-5-amino-4-imidazolecarboxamide (R04559, EC 4.3.2.2). Catalysed by adenylosuccinate lyase: purB (ACJQW4_10595).
Step 10: 1-(5'-Phosphoribosyl)-5-amino-4-imidazolecarboxamide <=> 1-(5'-Phosphoribosyl)-5-formamido-4-imidazolecarboxamide. 10-Formyltetrahydrofolate + 1-(5'-Phosphoribosyl)-5-amino-4-imidazolecarboxamide <=> Tetrahydrofolate + 1-(5'-Phosphoribosyl)-5-formamido-4-imidazolecarboxamide (R04560, EC 2.1.2.3). Catalysed by phosphoribosylaminoimidazolecarboxamide formyltransferase / IMP cyclohydrolase: purH (ACJQW4_15920).
Step 11: 1-(5'-Phosphoribosyl)-5-formamido-4-imidazolecarboxamide <=> IMP. IMP + H2O <=> 1-(5'-Phosphoribosyl)-5-formamido-4-imidazolecarboxamide (R01127, EC 3.5.4.10). Catalysed by phosphoribosylaminoimidazolecarboxamide formyltransferase / IMP cyclohydrolase: purH.

[Reaction sequence 4 (genes listed for only part of it)]
Step 1: L-Aspartate <=> 4-Phospho-L-aspartate. ATP + L-Aspartate <=> ADP + 4-Phospho-L-aspartate (R00480, EC 2.7.2.4). Catalysed by aspartate kinase: ACJQW4_10925.
Step 2: 4-Phospho-L-aspartate <=> L-Aspartate 4-semialdehyde. L-Aspartate 4-semialdehyde + Orthophosphate + NADP+ <=> 4-Phospho-L-aspartate + NADPH + H+ (R02291, EC 1.2.1.11). Catalysed by aspartate-semialdehyde dehydrogenase: asd (ACJQW4_03045).
Step 3: L-Aspartate 4-semialdehyde <=> (2S,4S)-4-Hydroxy-2,3,4,5-tetrahydrodipicolinate. Reaction R10147.
Step 4: (2S,4S)-4-Hydroxy-2,3,4,5-tetrahydrodipicolinate <=> 2,3,4,5-Tetrahydrodipicolinate. 2,3,4,5-Tetrahydrodipicolinate + NAD+ + H2O <=> (2S,4S)-4-Hydroxy-2,3,4,5-tetrahydrodipicolinate + NADH + H+ (R04198, EC 1.17.1.8). Catalysed by 4-hydroxy-tetrahydrodipicolinate reductase: dapB (ACJQW4_05415). Alternatively: 2,3,4,5-Tetrahydrodipicolinate + NADP+ + H2O <=> (2S,4S)-4-Hydroxy-2,3,4,5-tetrahydrodipicolinate + NADPH + H+ (R04199, EC 1.17.1.8). Catalysed by 4-hydroxy-tetrahydrodipicolinate reductase: dapB.
Step 5: 2,3,4,5-Tetrahydrodipicolinate <=> N-Succinyl-2-L-amino-6-oxoheptanedioate. Succinyl-CoA + 2,3,4,5-Tetrahydrodipicolinate + H2O <=> CoA + N-Succinyl-2-L-amino-6-oxoheptanedioate (R04365, EC 2.3.1.117). Catalysed by 2,3,4,5-tetrahydropyridine-2,6-dicarboxylate N-succinyltransferase: dapD (ACJQW4_10310).
Step 6: N-Succinyl-2-L-amino-6-oxoheptanedioate <=> N-Succinyl-LL-2,6-diaminoheptanedioate. Reaction R04475.
Step 7: N-Succinyl-LL-2,6-diaminoheptanedioate <=> LL-2,6-Diaminoheptanedioate. N-Succinyl-LL-2,6-diaminoheptanedioate + H2O <=> Succinate + LL-2,6-Diaminoheptanedioate (R02734, EC 3.5.1.18). Catalysed by succinyl-diaminopimelate desuccinylase: dapE (ACJQW4_09025).
Step 8: LL-2,6-Diaminoheptanedioate <=> meso-2,6-Diaminoheptanedioate (R02735, EC 5.1.1.7). Catalysed by diaminopimelate epimerase: dapF (ACJQW4_00350).
Step 9: meso-2,6-Diaminoheptanedioate <=> L-Lysine. Reaction R00451.

[Reaction sequence 5 (genes listed for only part of it)]
Step 1: Oxaloacetate + Propanoyl-CoA <=> 2-Methylcitrate. 2-Methylcitrate + CoA <=> Propanoyl-CoA + Oxaloacetate + H2O (R00931, EC 2.3.3.5). Catalysed by 2-methylcitrate synthase: prpC (ACJQW4_00550).
Step 2: 2-Methylcitrate <=> 2-Methyl-trans-aconitate. 2-Methylcitrate <=> 2-Methyl-trans-aconitate + H2O (R11263, EC 4.2.1.117). Catalysed by 2-methylcitrate dehydratase (2-methyl-trans-aconitate forming): acnD (ACJQW4_00545).
Step 3: 2-Methyl-trans-aconitate <=> (Z)-But-2-ene-1,2,3-tricarboxylate (R11264, EC 5.3.3.-). Catalysed by 2-methylaconitate isomerase: prpF (ACJQW4_01275).
Step 4: (Z)-But-2-ene-1,2,3-tricarboxylate <=> (2S,3R)-3-Hydroxybutane-1,2,3-tricarboxylate. Reaction R04425.
Step 5: (2S,3R)-3-Hydroxybutane-1,2,3-tricarboxylate <=> Succinate. (2S,3R)-3-Hydroxybutane-1,2,3-tricarboxylate <=> Pyruvate + Succinate (R00409, EC 4.1.3.30). Catalysed by methylisocitrate lyase: prpB (ACJQW4_00555).
Step 6: Succinate <=> Fumarate. Quinone + Succinate <=> Hydroquinone + Fumarate (R02164, EC 1.3.5.1). Catalysed by succinate dehydrogenase flavoprotein subunit: sdhA (ACJQW4_00815); succinate dehydrogenase membrane anchor subunit: sdhD (ACJQW4_00820).
Step 7: Fumarate <=> (S)-Malate. (S)-Malate <=> Fumarate + H2O (R01082, EC 4.2.1.2). Catalysed by fumarate hydratase, class II: fumC (ACJQW4_13495).
Step 8: (S)-Malate <=> Oxaloacetate. (S)-Malate + NAD+ <=> Oxaloacetate + NADH + H+ (R00342, EC 1.1.1.37). Catalysed by malate dehydrogenase: ACJQW4_07275.

[Reaction sequence 6 (genes listed for only part of it)]
Step 1: 2-Oxoglutarate + Enzyme N6-(lipoyl)lysine => [Dihydrolipoyllysine-residue succinyltransferase] S-succinyldihydrolipoyllysine. Reaction R00621 then R03316 or R01700.
Step 2: [Dihydrolipoyllysine-residue succinyltransferase] S-succinyldihydrolipoyllysine => Succinyl-CoA + Enzyme N6-(dihydrolipoyl)lysine. Succinyl-CoA + Enzyme N6-(dihydrolipoyl)lysine <=> CoA + [Dihydrolipoyllysine-residue succinyltransferase] S-succinyldihydrolipoyllysine (R02570, EC 2.3.1.61). Catalysed by 2-oxoglutarate dehydrogenase E2 component (dihydrolipoamide succinyltransferase): odhB (ACJQW4_00800).
Step 3: Enzyme N6-(dihydrolipoyl)lysine <=> Enzyme N6-(lipoyl)lysine. Enzyme N6-(dihydrolipoyl)lysine + NAD+ <=> Enzyme N6-(lipoyl)lysine + NADH + H+ (R07618, EC 1.8.1.4). Catalysed by dihydrolipoyl dehydrogenase: lpdA (ACJQW4_00795).
Step 4: Succinyl-CoA <=> Succinate. ATP + Succinate + CoA <=> ADP + Orthophosphate + Succinyl-CoA (R00405, EC 6.2.1.5). Catalysed by succinyl-CoA synthetase alpha subunit: sucD (ACJQW4_00785); succinyl-CoA synthetase beta subunit: sucC (ACJQW4_00790).
Step 5: Succinate <=> Fumarate. Reaction R02164 (sdhA, sdhD), as in step 6 of reaction sequence 5.
Step 6: Fumarate <=> (S)-Malate. Reaction R01082 (fumC), as in step 7 of reaction sequence 5.
Step 7: (S)-Malate <=> Oxaloacetate. Reaction R00342 (ACJQW4_07275), as in step 8 of reaction sequence 5.

[Reaction sequence 7 (genes listed for only part of it)]
Step 1: L-Threonine <=> 2-Oxobutanoate. L-Threonine <=> 2-Oxobutanoate + Ammonia (R00996, EC 4.3.1.19). Catalysed by threonine dehydratase: ilvA (ACJQW4_14710).
Step 2: 2-Oxobutanoate <=> (S)-2-Aceto-2-hydroxybutanoate. Pyruvate + 2-Oxobutanoate <=> (S)-2-Aceto-2-hydroxybutanoate + CO2 (R08648, EC 2.2.1.6). Catalysed by acetolactate synthase I/III small subunit: ilvN (ACJQW4_07530).
Step 3: (S)-2-Aceto-2-hydroxybutanoate <=> (R)-3-Hydroxy-3-methyl-2-oxopentanoate (R05069, EC 1.1.1.86). Catalysed by ketol-acid reductoisomerase: ilvC (ACJQW4_07535).
Step 4: (R)-3-Hydroxy-3-methyl-2-oxopentanoate => (R)-2,3-Dihydroxy-3-methylpentanoate. (R)-2,3-Dihydroxy-3-methylpentanoate + NADP+ <=> (R)-3-Hydroxy-3-methyl-2-oxopentanoate + NADPH + H+ (R05068, EC 1.1.1.86). Catalysed by ketol-acid reductoisomerase: ilvC.
Step 5: (R)-2,3-Dihydroxy-3-methylpentanoate <=> (S)-3-Methyl-2-oxopentanoic acid. Reaction R05070.
Step 6: (S)-3-Methyl-2-oxopentanoic acid <=> L-Isoleucine. Reaction R02199.

[Reaction sequence 8 (genes listed for only part of it)]
Step 1: UDP <=> dUDP. Reaction R02018.
Step 2: dUDP <=> dUTP. ATP + dUDP <=> ADP + dUTP (R02331, EC 2.7.4.6). Catalysed by nucleoside-diphosphate kinase: ndk (ACJQW4_07560).
Step 3: dUTP <=> dUMP. dUTP + H2O <=> dUMP + Diphosphate (R02100, EC 3.6.1.23). Catalysed by dUTP diphosphatase: dut (ACJQW4_08630).
Step 4: dUMP <=> dTMP. Reaction R02101 or R06613.
Step 5: dTMP <=> dTDP. ATP + dTMP <=> ADP + dTDP (R02094, EC 2.7.4.9). Catalysed by dTMP kinase: tmk (ACJQW4_10365).
Step 6: dTDP <=> dTTP. ATP + dTDP <=> ADP + dTTP (R02093, EC 2.7.4.6). Catalysed by nucleoside-diphosphate kinase: ndk.

[Reaction sequence 9 (genes listed for only part of it)]
Step 1: D-Fructose 6-phosphate <=> D-Glucosamine 6-phosphate. L-Glutamine + D-Fructose 6-phosphate <=> L-Glutamate + D-Glucosamine 6-phosphate (R00768, EC 2.6.1.16). Catalysed by glutamine---fructose-6-phosphate transaminase (isomerizing): glmS (ACJQW4_04720).
Step 2: D-Glucosamine 6-phosphate <=> alpha-D-Glucosamine 1-phosphate. Reaction R02060.
Step 3: alpha-D-Glucosamine 1-phosphate <=> N-Acetyl-alpha-D-glucosamine 1-phosphate. Acetyl-CoA + alpha-D-Glucosamine 1-phosphate <=> CoA + N-Acetyl-alpha-D-glucosamine 1-phosphate (R05332, EC 2.3.1.157). Catalysed by bifunctional UDP-N-acetylglucosamine pyrophosphorylase / glucosamine-1-phosphate N-acetyltransferase: glmU (ACJQW4_04715).
Step 4: N-Acetyl-alpha-D-glucosamine 1-phosphate <=> UDP-N-acetyl-alpha-D-glucosamine. UTP + N-Acetyl-alpha-D-glucosamine 1-phosphate <=> Diphosphate + UDP-N-acetyl-alpha-D-glucosamine (R00416, EC 2.7.7.23). Catalysed by bifunctional UDP-N-acetylglucosamine pyrophosphorylase / glucosamine-1-phosphate N-acetyltransferase: glmU.
Step 5: UDP-N-acetyl-alpha-D-glucosamine <=> UDP-N-acetyl-3-(1-carboxyvinyl)-D-glucosamine. Phosphoenolpyruvate + UDP-N-acetyl-alpha-D-glucosamine <=> UDP-N-acetyl-3-(1-carboxyvinyl)-D-glucosamine + Orthophosphate (R00660, EC 2.5.1.7). Catalysed by UDP-N-acetylglucosamine 1-carboxyvinyltransferase: murA (ACJQW4_08330).
Step 6: UDP-N-acetyl-3-(1-carboxyvinyl)-D-glucosamine <=> UDP-N-acetylmuramate. Reaction R03191 or R03192.

[Reaction sequence 10]
Step 1: 3-Phospho-D-glycerate <=> 3-Phosphonooxypyruvate. 3-Phospho-D-glycerate + NAD+ <=> 3-Phosphonooxypyruvate + NADH + H+ (R01513, EC 1.1.1.95). Catalysed by D-3-phosphoglycerate dehydrogenase / 2-oxoglutarate reductase: serA (ACJQW4_06655).
Step 2: 3-Phosphonooxypyruvate <=> O-Phospho-L-serine. O-Phospho-L-serine + 2-Oxoglutarate <=> 3-Phosphonooxypyruvate + L-Glutamate (R04173, EC 2.6.1.52). Catalysed by phosphoserine aminotransferase: serC (ACJQW4_00270).
Step 3: O-Phospho-L-serine <=> L-Serine. O-Phospho-L-serine + H2O <=> L-Serine + Orthophosphate (R00582, EC 3.1.3.3). Catalysed by phosphoserine phosphatase: serB (ACJQW4_05565); phosphoserine / homoserine phosphotransferase: thrH (ACJQW4_01965).

[Reaction sequence 11]
Step 1: Carbamoyl phosphate + L-Ornithine <=> L-Citrulline. Carbamoyl phosphate + L-Ornithine <=> Orthophosphate + L-Citrulline (R01398, EC 2.1.3.3). Catalysed by ornithine carbamoyltransferase: argF (ACJQW4_14665).
Step 2: L-Citrulline + L-Aspartate <=> N-(L-Arginino)succinate. ATP + L-Citrulline + L-Aspartate <=> AMP + Diphosphate + N-(L-Arginino)succinate (R01954, EC 6.3.4.5). Catalysed by argininosuccinate synthase: argG (ACJQW4_09640).
Step 3: N-(L-Arginino)succinate <=> L-Arginine + Fumarate. N-(L-Arginino)succinate <=> Fumarate + L-Arginine (R01086, EC 4.3.2.1). Catalysed by argininosuccinate lyase: argH (ACJQW4_04030).

[Reaction sequence 12]
Step 1: L-Serine <=> O-Acetyl-L-serine. L-Serine + Acetyl-CoA <=> O-Acetyl-L-serine + CoA (R00586, EC 2.3.1.30). Catalysed by serine O-acetyltransferase: cysE (ACJQW4_15970).
Step 2: O-Acetyl-L-serine + Hydrogen sulfide <=> L-Cysteine. O-Acetyl-L-serine + Hydrogen sulfide <=> L-Cysteine + Acetate (R00897, EC 2.5.1.47). Catalysed by cysteine synthase: cysK (ACJQW4_13805).

[Reaction sequence 13 (genes listed for only part of it)]
Step 1: IMP <=> N6-(1,2-Dicarboxyethyl)-AMP. Reaction R01135.
Step 2: N6-(1,2-Dicarboxyethyl)-AMP <=> AMP. N6-(1,2-Dicarboxyethyl)-AMP <=> Fumarate + AMP (R01083, EC 4.3.2.2). Catalysed by adenylosuccinate lyase: purB.
Step 3: AMP => ADP. Reaction R00127 or R00333.
Step 4: ADP <=> ATP. ATP + NDP <=> ADP + Nucleoside triphosphate (R00331, EC 2.7.4.6). Catalysed by nucleoside-diphosphate kinase: ndk.

[Reaction sequence 14]
Step 1: L-Glutamate <=> gamma-L-Glutamyl-L-cysteine. ATP + L-Glutamate + L-Cysteine <=> ADP + Orthophosphate + gamma-L-Glutamyl-L-cysteine (R00894, EC 6.3.2.2). Catalysed by glutamate---cysteine ligase: gshA (ACJQW4_05645).
Step 2: gamma-L-Glutamyl-L-cysteine <=> Glutathione. ATP + gamma-L-Glutamyl-L-cysteine + Glycine <=> ADP + Orthophosphate + Glutathione (R00497, EC 6.3.2.3). Catalysed by glutathione synthase: gshB (ACJQW4_05780).

[Reaction sequence 15]
Step 1: L-Proline <=> (S)-1-Pyrroline-5-carboxylate. L-Proline + Quinone <=> (S)-1-Pyrroline-5-carboxylate + Hydroquinone (R01253, EC 1.5.5.2). Catalysed by RHH-type transcriptional regulator, proline utilization regulon repressor / proline dehydrogenase / delta 1-pyrroline-5-carboxylate dehydrogenase: putA (ACJQW4_13085).
Step 2: (S)-1-Pyrroline-5-carboxylate <=> L-Glutamate 5-semialdehyde. L-Glutamate 5-semialdehyde <=> (S)-1-Pyrroline-5-carboxylate + H2O (R03314). Non-enzymatic.
Step 3: L-Glutamate 5-semialdehyde <=> L-Glutamate. L-Glutamate 5-semialdehyde + NADP+ + H2O <=> L-Glutamate + NADPH + H+ (R13148, EC 1.2.1.88). Catalysed by RHH-type transcriptional regulator, proline utilization regulon repressor / proline dehydrogenase / delta 1-pyrroline-5-carboxylate dehydrogenase: putA.

[Reaction sequence 16 (genes listed for only part of it)]
Step 1: L-Glutamate <=> L-Glutamyl-tRNA(Glu). tRNA(Glu) + L-Glutamate + ATP <=> L-Glutamyl-tRNA(Glu) + Diphosphate + AMP (R05578, EC 6.1.1.17). Catalysed by glutamyl-tRNA synthetase: gltX (ACJQW4_06365).
Step 2: L-Glutamyl-tRNA(Glu) <=> (S)-4-Amino-5-oxopentanoate. L-Glutamyl-tRNA(Glu) + NADPH + H+ <=> (S)-4-Amino-5-oxopentanoate + tRNA(Glu) + NADP+ (R04109, EC 1.2.1.70). Catalysed by glutamyl-tRNA reductase: hemA (ACJQW4_00920).
Step 3: (S)-4-Amino-5-oxopentanoate <=> 5-Aminolevulinate. Reaction R02272.
Step 4: 5-Aminolevulinate <=> Porphobilinogen. 2 5-Aminolevulinate <=> Porphobilinogen + 2 H2O (R00036, EC 4.2.1.24). Catalysed by porphobilinogen synthase: hemB (ACJQW4_08710).
Step 5: Porphobilinogen <=> Hydroxymethylbilane. 4 Porphobilinogen + H2O <=> Hydroxymethylbilane + 4 Ammonia (R00084, EC 2.5.1.61). Catalysed by hydroxymethylbilane synthase: hemC (ACJQW4_04015).
Step 6: Hydroxymethylbilane <=> Uroporphyrinogen III. Reaction R03165.
Step 7: Uroporphyrinogen III <=> Coproporphyrinogen III. Uroporphyrinogen III <=> Coproporphyrinogen III + 4 CO2 (R03197, EC 4.1.1.37). Catalysed by uroporphyrinogen decarboxylase: hemE (ACJQW4_09875).
Step 8: Coproporphyrinogen III <=> Protoporphyrinogen IX. Coproporphyrinogen III + Oxygen <=> Protoporphyrinogen IX + 2 CO2 + 2 H2O (R03220, EC 1.3.3.3). Catalysed by coproporphyrinogen III oxidase: hemF (ACJQW4_06785).
Step 9: Protoporphyrinogen IX <=> Protoporphyrin. Reaction R03222 or R09489 or R12605.
Step 10: Protoporphyrin <=> Heme. Reaction R00310.

[Reaction sequence 17 (genes listed for only part of it)]
Step 1: L-Glutamyl-tRNA(Glu) <=> (S)-4-Amino-5-oxopentanoate. Reaction R04109 (hemA), as in step 2 of reaction sequence 16.
Step 2: (S)-4-Amino-5-oxopentanoate <=> 5-Aminolevulinate. Reaction R02272.
Step 3: 5-Aminolevulinate <=> Porphobilinogen. Reaction R00036 (hemB), as in step 4 of reaction sequence 16.
Step 4: Porphobilinogen <=> Hydroxymethylbilane. Reaction R00084 (hemC), as in step 5 of reaction sequence 16.
Step 5: Hydroxymethylbilane <=> Uroporphyrinogen III. Reaction R03165.
Step 6: Uroporphyrinogen III <=> Precorrin 2. 2 S-Adenosyl-L-methionine + Uroporphyrinogen III <=> 2 S-Adenosyl-L-homocysteine + Precorrin 2 (R03194, EC 2.1.1.107). Catalysed by uroporphyrin-III C-methyltransferase / precorrin-2 dehydrogenase / sirohydrochlorin ferrochelatase: cysG (ACJQW4_01075).
Step 7: Precorrin 2 <=> Sirohydrochlorin. Precorrin 2 + NAD+ <=> Sirohydrochlorin + NADH + H+ (R03947, EC 1.3.1.76). Catalysed by uroporphyrin-III C-methyltransferase / precorrin-2 dehydrogenase / sirohydrochlorin ferrochelatase: cysG.
Step 8: Sirohydrochlorin <=> Siroheme. Siroheme + 2 H+ <=> Fe2+ + Sirohydrochlorin (R02864, EC 4.99.1.4). Catalysed by uroporphyrin-III C-methyltransferase / precorrin-2 dehydrogenase / sirohydrochlorin ferrochelatase: cysG.

[Reaction sequence 18 (genes listed for only part of it)]
Step 1: IMP <=> Xanthosine 5'-phosphate. IMP + NAD+ + H2O <=> Xanthosine 5'-phosphate + NADH + H+ (R01130, EC 1.1.1.205). Catalysed by IMP dehydrogenase: guaB (ACJQW4_05855).
Step 2: Xanthosine 5'-phosphate <=> GMP. ATP + Xanthosine 5'-phosphate + Ammonia <=> AMP + Diphosphate + GMP (R01230, EC 6.3.5.2). Catalysed by GMP synthase (glutamine-hydrolysing): guaA (ACJQW4_04590). Alternatively: ATP + Xanthosine 5'-phosphate + L-Glutamine + H2O <=> AMP + Diphosphate + GMP + L-Glutamate (R01231, EC 6.3.5.2). Catalysed by GMP synthase (glutamine-hydrolysing): guaA.
Step 3: GMP <=> GDP. Reaction R00332.
Step 4: GDP <=> GTP. ATP + GDP <=> ADP + GTP (R00330, EC 2.7.4.6). Catalysed by nucleoside-diphosphate kinase: ndk.

[Reaction sequence 19 (genes listed for only part of it)]
Step 1: ADP <=> dADP. Reaction R02017.
Step 2: dADP <=> dATP. ATP + dADP <=> ADP + dATP (R01137, EC 2.7.4.6). Catalysed by nucleoside-diphosphate kinase: ndk.
Step 3: New starting compound: GDP <=> dGDP. Reaction R02019.
Step 4: dGDP <=> dGTP. ATP + dGDP <=> ADP + dGTP (R01857, EC 2.7.4.6). Catalysed by nucleoside-diphosphate kinase: ndk.
Step 5: New starting compound: CDP <=> dCDP. Reaction R02024.
Step 6: dCDP <=> dCTP. ATP + dCDP <=> ADP + dCTP (R02326, EC 2.7.4.6). Catalysed by nucleoside-diphosphate kinase: ndk.
Step 7: New starting compound: UDP <=> dUDP. Reaction R02018.
Step 8: dUDP <=> dUTP. Reaction R02331 (ndk), as in step 2 of reaction sequence 8.

[Reaction sequence 20 (genes listed for only part of it)]
Step 1: L-Aspartate <=> 4-Phospho-L-aspartate. Reaction R00480 (ACJQW4_10925), as in step 1 of reaction sequence 4.
Step 2: 4-Phospho-L-aspartate <=> L-Aspartate 4-semialdehyde. Reaction R02291 (asd), as in step 2 of reaction sequence 4.
Step 3: L-Aspartate 4-semialdehyde <=> L-Homoserine. Reaction R01773 or R01775.

This pathway is Metabolic pathways - Acinetobacter zhairuonensis.
KEGG pathway azu01100
Class: Pathway map
